A KEGG organism pathway
Organism: Escherichia coli K-12 DH10B (Prokaryotes > Bacteria > Enterobacteria > Escherichia) (part 1 of 2)
Genes are placed on KEGG's reference pathway by orthology. The organism may not use every step.

## Reaction sequence 1
1. beta-D-Glucose 6-phosphate <=> D-Glucono-1,5-lactone 6-phosphate. beta-D-Glucose 6-phosphate + NADP+ <=> D-Glucono-1,5-lactone 6-phosphate + NADPH + H+ (R02736, EC 1.1.1.363, 1.1.1.49). Catalysed by glucose-6-phosphate 1-dehydrogenase: zwf (ECDH10B_1993). Alternatively: beta-D-Glucose 6-phosphate + NAD+ <=> D-Glucono-1,5-lactone 6-phosphate + NADH + H+ (R10907, EC 1.1.1.363). Catalysed by glucose-6-phosphate 1-dehydrogenase: zwf.
2. D-Glucono-1,5-lactone 6-phosphate <=> 6-Phospho-D-gluconate. D-Glucono-1,5-lactone 6-phosphate + H2O <=> 6-Phospho-D-gluconate (R02035, EC 3.1.1.31). Catalysed by 6-phosphogluconolactonase: pgl (ECDH10B_0835).
3. 6-Phospho-D-gluconate <=> D-Ribulose 5-phosphate. 6-Phospho-D-gluconate + NADP+ <=> D-Ribulose 5-phosphate + CO2 + NADPH + H+ (R01528, EC 1.1.1.44). Catalysed by 6-phosphogluconate dehydrogenase: gnd (ECDH10B_2177). Alternatively: 6-Phospho-D-gluconate + NAD+ <=> D-Ribulose 5-phosphate + CO2 + NADH + H+ (R10221, EC 1.1.1.343). Catalysed by 6-phosphogluconate dehydrogenase: gnd.
4. D-Ribulose 5-phosphate <=> D-Xylulose 5-phosphate (R01529, EC 5.1.3.1). Catalysed by ribulose-phosphate 3-epimerase: rpe (ECDH10B_3561).
5. From the product of step 3: D-Ribulose 5-phosphate <=> D-Ribose 5-phosphate. D-Ribose 5-phosphate <=> D-Ribulose 5-phosphate (R01056, EC 5.3.1.6). Catalysed by ribose 5-phosphate isomerase A: rpiA (ECDH10B_3089); ribose 5-phosphate isomerase B: rpiB (ECDH10B_4281).
6. D-Ribose 5-phosphate + D-Xylulose 5-phosphate <=> Sedoheptulose 7-phosphate + D-Glyceraldehyde 3-phosphate. Sedoheptulose 7-phosphate + D-Glyceraldehyde 3-phosphate <=> D-Ribose 5-phosphate + D-Xylulose 5-phosphate (R01641, EC 2.2.1.1). Catalysed by transketolase: tktB (ECDH10B_2630), tktA (ECDH10B_3110).
7. Sedoheptulose 7-phosphate + D-Glyceraldehyde 3-phosphate <=> D-Erythrose 4-phosphate + D-Fructose 6-phosphate (R08575, EC 2.2.1.2). Catalysed by transaldolase: talB (ECDH10B_0008), talA (ECDH10B_2629).
8. D-Erythrose 4-phosphate + D-Xylulose 5-phosphate <=> D-Fructose 6-phosphate + D-Glyceraldehyde 3-phosphate. D-Fructose 6-phosphate + D-Glyceraldehyde 3-phosphate <=> D-Erythrose 4-phosphate + D-Xylulose 5-phosphate (R01067, EC 2.2.1.1). Catalysed by transketolase: tktB, tktA.
9. D-Fructose 6-phosphate <=> alpha-D-Glucose 6-phosphate. alpha-D-Glucose 6-phosphate <=> D-Fructose 6-phosphate (R13199, EC 5.3.1.9). Catalysed by glucose-6-phosphate isomerase: pgi (ECDH10B_4214).
10. alpha-D-Glucose 6-phosphate <=> beta-D-Glucose 6-phosphate (R02739, EC 5.1.3.15, 5.3.1.9). Catalysed by glucose-6-phosphate 1-epimerase: yeaD (ECDH10B_1918); glucose-6-phosphate isomerase: pgi.

## Reaction sequence 2
1. Phenylacetic acid <=> Phenylacetyl-CoA. ATP + Phenylacetic acid + CoA <=> AMP + Diphosphate + Phenylacetyl-CoA (R02539, EC 6.2.1.30). Catalysed by phenylacetate-CoA ligase: paaK (ECDH10B_1523).
2. Phenylacetyl-CoA <=> 2-(1,2-Epoxy-1,2-dihydrophenyl)acetyl-CoA. Phenylacetyl-CoA + Oxygen + NADPH + H+ <=> 2-(1,2-Epoxy-1,2-dihydrophenyl)acetyl-CoA + H2O + NADP+ (R09838, EC 1.14.13.149). Catalysed by ring-1,2-phenylacetyl-CoA epoxidase subunit PaaA: paaA (ECDH10B_1513); ring-1,2-phenylacetyl-CoA epoxidase subunit PaaB: paaB (ECDH10B_1514); ring-1,2-phenylacetyl-CoA epoxidase subunit PaaC: paaC (ECDH10B_1515); ring-1,2-phenylacetyl-CoA epoxidase subunit PaaD: paaD (ECDH10B_1516); ring-1,2-phenylacetyl-CoA epoxidase subunit PaaE: paaE (ECDH10B_1517).
3. 2-(1,2-Epoxy-1,2-dihydrophenyl)acetyl-CoA <=> 2-Oxepin-2(3H)-ylideneacetyl-CoA (R09837, EC 5.3.3.18). Catalysed by 2-(1,2-epoxy-1,2-dihydrophenyl)acetyl-CoA isomerase: paaG (ECDH10B_1519).
4. 2-Oxepin-2(3H)-ylideneacetyl-CoA <=> 3-Oxo-5,6-dehydrosuberyl-CoA semialdehyde. 2-Oxepin-2(3H)-ylideneacetyl-CoA + H2O <=> 3-Oxo-5,6-dehydrosuberyl-CoA semialdehyde (R09836, EC 3.3.2.12). Catalysed by oxepin-CoA hydrolase / 3-oxo-5,6-dehydrosuberyl-CoA semialdehyde dehydrogenase: maoC (ECDH10B_1512).
5. 3-Oxo-5,6-dehydrosuberyl-CoA semialdehyde <=> 3-Oxo-5,6-dehydrosuberyl-CoA. 3-Oxo-5,6-dehydrosuberyl-CoA semialdehyde + NADP+ + H2O <=> 3-Oxo-5,6-dehydrosuberyl-CoA + NADPH + H+ (R09820, EC 1.2.1.91). Catalysed by oxepin-CoA hydrolase / 3-oxo-5,6-dehydrosuberyl-CoA semialdehyde dehydrogenase: maoC.
6. 3-Oxo-5,6-dehydrosuberyl-CoA <=> 5-Carboxy-2-pentenoyl-CoA. 3-Oxo-5,6-dehydrosuberyl-CoA + CoA <=> 5-Carboxy-2-pentenoyl-CoA + Acetyl-CoA (R09839, EC 2.3.1.223). Catalysed by 3-oxo-5,6-didehydrosuberyl-CoA/3-oxoadipyl-CoA thiolase: paaJ (ECDH10B_1522); 2-(1,2-epoxy-1,2-dihydrophenyl)acetyl-CoA isomerase: paaG.
7. 5-Carboxy-2-pentenoyl-CoA <=> (3S)-3-Hydroxyadipyl-CoA. 5-Carboxy-2-pentenoyl-CoA + H2O <=> (3S)-3-Hydroxyadipyl-CoA (R06942, EC 4.2.1.17). Catalysed by enoyl-CoA hydratase: paaF (ECDH10B_1518); 3-hydroxyacyl-CoA dehydrogenase / enoyl-CoA hydratase / 3-hydroxybutyryl-CoA epimerase: fadJ (ECDH10B_2504); 3-hydroxyacyl-CoA dehydrogenase / enoyl-CoA hydratase / 3-hydroxybutyryl-CoA epimerase / enoyl-CoA isomerase: fadB (ECDH10B_4035).
8. (3S)-3-Hydroxyadipyl-CoA <=> 3-Oxoadipyl-CoA. (3S)-3-Hydroxyadipyl-CoA + NAD+ <=> 3-Oxoadipyl-CoA + NADH + H+ (R06941, EC 1.1.1.157, 1.1.1.35). Catalysed by 3-hydroxybutyryl-CoA dehydrogenase: paaH (ECDH10B_1520); 3-hydroxyacyl-CoA dehydrogenase / enoyl-CoA hydratase / 3-hydroxybutyryl-CoA epimerase: fadJ; 3-hydroxyacyl-CoA dehydrogenase / enoyl-CoA hydratase / 3-hydroxybutyryl-CoA epimerase / enoyl-CoA isomerase: fadB.
9. 3-Oxoadipyl-CoA <=> Succinyl-CoA. Succinyl-CoA + Acetyl-CoA <=> CoA + 3-Oxoadipyl-CoA (R00829, EC 2.3.1.16, 2.3.1.174). Catalysed by acetyl-CoA acyltransferase: yfcY (ECDH10B_2505), fadA (ECDH10B_4034); 3-oxo-5,6-didehydrosuberyl-CoA/3-oxoadipyl-CoA thiolase: paaJ.

## Reaction sequence 3
1. Ascorbate <=> L-Ascorbate 6-phosphate. Protein N(pi)-phospho-L-histidine + Ascorbate <=> Protein histidine + L-Ascorbate 6-phosphate (R07671, EC 2.7.1.194). Catalysed by ascorbate PTS system EIIA or EIIAB component: ulaC (ECDH10B_4390); ascorbate PTS system EIIB component: ulaB (ECDH10B_4389); ascorbate PTS system EIIC component: ulaA (ECDH10B_4388).
2. L-Ascorbate 6-phosphate <=> 3-Dehydro-L-gulonate 6-phosphate. L-Ascorbate 6-phosphate + H2O <=> 3-Dehydro-L-gulonate 6-phosphate (R07677, EC 3.1.1.-). Catalysed by L-ascorbate 6-phosphate lactonase: ulaG (ECDH10B_4387).
3. 3-Dehydro-L-gulonate 6-phosphate <=> L-Xylulose 5-phosphate. 3-Dehydro-L-gulonate 6-phosphate + H+ <=> L-Xylulose 5-phosphate + CO2 (R07125, EC 4.1.1.85). Catalysed by 3-dehydro-L-gulonate-6-phosphate decarboxylase: sgbH (ECDH10B_3762), ulaD (ECDH10B_4391).
4. L-Xylulose 5-phosphate <=> L-Ribulose 5-phosphate. L-Ribulose 5-phosphate <=> L-Xylulose 5-phosphate (R03244, EC 5.1.3.22). Catalysed by L-ribulose-5-phosphate 3-epimerase: sgbU (ECDH10B_3763), ulaE (ECDH10B_4392).
5. L-Ribulose 5-phosphate <=> D-Xylulose 5-phosphate (R05850, EC 5.1.3.4). Catalysed by L-ribulose-5-phosphate 4-epimerase: sgbE (ECDH10B_3764), ulaF (ECDH10B_4393).

## Reaction sequence 4
1. beta-D-Glucose 6-phosphate <=> D-Glucono-1,5-lactone 6-phosphate. Reaction R02736 (zwf), as in step 1 of reaction sequence 1.
2. D-Glucono-1,5-lactone 6-phosphate <=> 6-Phospho-D-gluconate. Reaction R02035 (pgl), as in step 2 of reaction sequence 1.
3. 6-Phospho-D-gluconate <=> 2-Dehydro-3-deoxy-6-phospho-D-gluconate. 6-Phospho-D-gluconate <=> 2-Dehydro-3-deoxy-6-phospho-D-gluconate + H2O (R02036, EC 4.2.1.12). Catalysed by phosphogluconate dehydratase: edd (ECDH10B_1992).
4. 2-Dehydro-3-deoxy-6-phospho-D-gluconate <=> D-Glyceraldehyde 3-phosphate + Pyruvate (R05605, EC 4.1.2.14). Catalysed by 2-dehydro-3-deoxyphosphogluconate aldolase / (4S)-4-hydroxy-2-oxoglutarate aldolase: eda (ECDH10B_1991).

## Reaction sequence 5
1. Nitrate => Nitrite. Nitrite + Acceptor + H2O <=> Nitrate + Reduced acceptor (R00798, EC 1.7.99.-). Catalysed by nitrate reductase / nitrite oxidoreductase, alpha subunit: narG (ECDH10B_1283), narZ (ECDH10B_1599); nitrate reductase / nitrite oxidoreductase, beta subunit: narH (ECDH10B_1284), narY (ECDH10B_1598); nitrate reductase gamma subunit: narI (ECDH10B_1286), narV (ECDH10B_1596); nitrate reductase (cytochrome): napA (ECDH10B_2363); nitrate reductase (cytochrome), electron transfer subunit: napB (ECDH10B_2360). Alternatively: Nitrate + Hydroquinone <=> Nitrite + Quinone + H2O (R09497, EC 1.7.5.1). Catalysed by nitrate reductase / nitrite oxidoreductase, alpha subunit: narG, narZ; nitrate reductase / nitrite oxidoreductase, beta subunit: narH, narY; nitrate reductase gamma subunit: narI, narV. Alternatively: 2 Ferrocytochrome + Nitrate <=> 2 Ferricytochrome + Nitrite + H2O (R03071, EC 1.9.6.1). Catalysed by nitrate reductase (cytochrome): napA.
2. Nitrite <=> Ammonia. Ammonia + 3 NAD+ + 2 H2O <=> Nitrite + 3 NADH + 3 H+ (R00787, EC 1.7.1.15). Catalysed by nitrite reductase (NADH) large subunit: nirB (ECDH10B_3541); nitrite reductase (NADH) small subunit: nirD (ECDH10B_3542). Alternatively: Ammonia + 2 H2O + 6 Ferricytochrome c <=> Nitrite + 6 Ferrocytochrome c + 6 H+ (R05712, EC 1.7.2.2). Catalysed by nitrite reductase (cytochrome c-552): nrfA (ECDH10B_4260).

## Reaction sequence 6
1. Acetyl-CoA <=> Acetyl phosphate. Acetyl-CoA + Orthophosphate <=> CoA + Acetyl phosphate (R00230, EC 2.3.1.8). Catalysed by phosphate acetyltransferase: pta (ECDH10B_2459).
2. Acetyl phosphate <=> Acetate. ATP + Acetate <=> ADP + Acetyl phosphate (R00315, EC 2.7.2.1). Catalysed by acetate kinase: ackA (ECDH10B_2458).

## Reaction sequence 7
1. Phosphoenolpyruvate + CO2 <=> Oxaloacetate. Orthophosphate + Oxaloacetate <=> H2O + Phosphoenolpyruvate + CO2 (R00345, EC 4.1.1.31). Catalysed by phosphoenolpyruvate carboxylase: ppc (ECDH10B_4144).
2. Oxaloacetate <=> (S)-Malate. (S)-Malate + NAD+ <=> Oxaloacetate + NADH + H+ (R00342, EC 1.1.1.37). Catalysed by malate dehydrogenase: mdh (ECDH10B_3413).

## Reaction sequence 8 (genes listed for only part of it)
1. CO2 + D-Ribulose 1,5-bisphosphate <=> 3-Phospho-D-glycerate. Reaction R00024. No gene is listed for this step.
2. 3-Phospho-D-glycerate <=> 3-Phospho-D-glyceroyl phosphate. ATP + 3-Phospho-D-glycerate <=> ADP + 3-Phospho-D-glyceroyl phosphate (R01512, EC 2.7.2.3). Catalysed by phosphoglycerate kinase: pgk (ECDH10B_3101).
3. 3-Phospho-D-glyceroyl phosphate <=> D-Glyceraldehyde 3-phosphate. D-Glyceraldehyde 3-phosphate + Orthophosphate + NAD+ <=> 3-Phospho-D-glyceroyl phosphate + NADH + H+ (R01061, EC 1.2.1.12). Catalysed by glyceraldehyde 3-phosphate dehydrogenase (phosphorylating): gapA (ECDH10B_1917).
4. D-Glyceraldehyde 3-phosphate <=> Glycerone phosphate (R01015, EC 5.3.1.1). Catalysed by triosephosphate isomerase (TIM): tpiA (ECDH10B_4108).
5. D-Glyceraldehyde 3-phosphate + Glycerone phosphate <=> D-Fructose 1,6-bisphosphate. D-Fructose 1,6-bisphosphate <=> Glycerone phosphate + D-Glyceraldehyde 3-phosphate (R01068, EC 4.1.2.13). Catalysed by fructose-bisphosphate aldolase, class II: fbaA (ECDH10B_3100); fructose-bisphosphate aldolase, class I: fbaB (ECDH10B_2250).
6. D-Fructose 1,6-bisphosphate <=> D-Fructose 6-phosphate. D-Fructose 1,6-bisphosphate + H2O <=> D-Fructose 6-phosphate + Orthophosphate (R00762, EC 3.1.3.11). Catalysed by fructose-1,6-bisphosphatase II: yggF (ECDH10B_3105), glpX (ECDH10B_4114); fructose-1,6-bisphosphatase I: fbp (ECDH10B_4427).
7. D-Fructose 6-phosphate + D-Glyceraldehyde 3-phosphate <=> D-Erythrose 4-phosphate + D-Xylulose 5-phosphate. Reaction R01067 (tktB, tktA), as in step 8 of reaction sequence 1.
8. D-Erythrose 4-phosphate + Glycerone phosphate <=> Sedoheptulose 1,7-bisphosphate. Sedoheptulose 1,7-bisphosphate <=> Glycerone phosphate + D-Erythrose 4-phosphate (R01829, EC 4.1.2.13). Catalysed by fructose-bisphosphate aldolase, class II: fbaA; fructose-bisphosphate aldolase, class I: fbaB.
9. From the product of step 7: D-Erythrose 4-phosphate + D-Fructose 6-phosphate <=> Sedoheptulose 7-phosphate + D-Glyceraldehyde 3-phosphate. Reaction R08575 (talB, talA), as in step 7 of reaction sequence 1.
10. From the product of step 8: Sedoheptulose 1,7-bisphosphate <=> Sedoheptulose 7-phosphate. Reaction R01845. No gene is listed for this step.
11. Sedoheptulose 7-phosphate + D-Glyceraldehyde 3-phosphate <=> D-Ribose 5-phosphate + D-Xylulose 5-phosphate. Reaction R01641 (tktB, tktA), as in step 6 of reaction sequence 1.
12. D-Ribose 5-phosphate <=> D-Ribulose 5-phosphate. Reaction R01056 (rpiA, rpiB), as in step 5 of reaction sequence 1.
13. From the product of step 11: D-Xylulose 5-phosphate <=> D-Ribulose 5-phosphate. Reaction R01529 (rpe), as in step 4 of reaction sequence 1.
14. D-Ribulose 5-phosphate <=> D-Ribulose 1,5-bisphosphate. ATP + D-Ribulose 5-phosphate <=> ADP + D-Ribulose 1,5-bisphosphate (R01523, EC 2.7.1.19). Catalysed by phosphoribulokinase: prkB (ECDH10B_3531).

## Reaction sequence 9 (genes listed for only part of it)
1. Acetyl-CoA <=> Pyruvate. 2 Reduced ferredoxin + Acetyl-CoA + CO2 + 2 H+ <=> 2 Oxidized ferredoxin + Pyruvate + CoA (R01196, EC 1.2.7.1). Catalysed by pyruvate-ferredoxin/flavodoxin oxidoreductase: ydbK (ECDH10B_1502). Alternatively: Pyruvate + CoA + Oxidized flavodoxin <=> Acetyl-CoA + CO2 + Reduced flavodoxin (R10866, EC 1.2.8.1). Catalysed by pyruvate-ferredoxin/flavodoxin oxidoreductase: ydbK.
2. Pyruvate <=> Phosphoenolpyruvate. ATP + Pyruvate + H2O <=> AMP + Phosphoenolpyruvate + Orthophosphate (R00199, EC 2.7.9.2). Catalysed by pyruvate, water dikinase: pps (ECDH10B_1838).
3. Phosphoenolpyruvate <=> Oxaloacetate. Reaction R00345 (ppc), as in step 1 of reaction sequence 7.
4. Oxaloacetate <=> (S)-Malate. Reaction R00342 (mdh), as in step 2 of reaction sequence 7.
5. (S)-Malate <=> Fumarate. (S)-Malate <=> Fumarate + H2O (R01082, EC 4.2.1.2). Catalysed by fumarate hydratase D: ydhZ (ECDH10B_1809); fumarate hydratase, class I: fumA (ECDH10B_1745), fumB (ECDH10B_4314); fumarate hydratase, class II: fumC (ECDH10B_1744); fumarate hydratase E: yggD (ECDH10B_3104).
6. Fumarate <=> Succinate. Quinone + Succinate <=> Hydroquinone + Fumarate (R02164, EC 1.3.5.1). Catalysed by succinate dehydrogenase flavoprotein subunit: sdhA (ECDH10B_0790); succinate dehydrogenase iron-sulfur subunit: sdhB (ECDH10B_0791); succinate dehydrogenase cytochrome b subunit: sdhC (ECDH10B_0788); succinate dehydrogenase membrane anchor subunit: sdhD (ECDH10B_0789); succinate dehydrogenase flavoprotein subunit: frdA (ECDH10B_4349); succinate dehydrogenase subunit C: frdC (ECDH10B_4347); succinate dehydrogenase subunit D: frdD (ECDH10B_4346).
7. Succinate <=> Succinyl-CoA. ATP + Succinate + CoA <=> ADP + Orthophosphate + Succinyl-CoA (R00405, EC 6.2.1.5). Catalysed by succinyl-CoA synthetase alpha subunit: sucD (ECDH10B_0795); succinyl-CoA synthetase beta subunit: sucC (ECDH10B_0794).
8. Succinyl-CoA <=> 2-Oxoglutarate. Reaction R01197. No gene is listed for this step.
9. 2-Oxoglutarate <=> Isocitrate. Isocitrate + NADP+ <=> 2-Oxoglutarate + CO2 + NADPH + H+ (R00267, EC 1.1.1.42). Catalysed by isocitrate dehydrogenase: icd (ECDH10B_1208).
10. Isocitrate <=> cis-Aconitate. Isocitrate <=> cis-Aconitate + H2O (R01900, EC 4.2.1.3). Catalysed by aconitate hydratase: ybhJ (ECDH10B_0839), acnA (ECDH10B_1393); aconitate hydratase 2 / 2-methylisocitrate dehydratase: acnB (ECDH10B_0098).
11. cis-Aconitate <=> Citrate. Citrate <=> cis-Aconitate + H2O (R01325, EC 4.2.1.3). Catalysed by aconitate hydratase: ybhJ, acnA; aconitate hydratase 2 / 2-methylisocitrate dehydratase: acnB.
12. Citrate <=> (3S)-Citryl-CoA. Reaction R01322. No gene is listed for this step.
13. (3S)-Citryl-CoA <=> Oxaloacetate + Acetyl-CoA. Reaction R00354. No gene is listed for this step.

## Reaction sequence 10 (genes listed for only part of it)
1. trans-Cinnamate <=> cis-3-(3-Carboxyethenyl)-3,5-cyclohexadiene-1,2-diol. trans-Cinnamate + Oxygen + NADH + H+ <=> cis-3-(3-Carboxyethenyl)-3,5-cyclohexadiene-1,2-diol + NAD+ (R06783, EC 1.14.12.19). Catalysed by 3-phenylpropionate/trans-cinnamate dioxygenase ferredoxin reductase component: hcaD (ECDH10B_2709); 3-phenylpropionate/trans-cinnamate dioxygenase subunit alpha: hcaE (ECDH10B_2705); 3-phenylpropionate/trans-cinnamate dioxygenase subunit beta: hcaF (ECDH10B_2706); 3-phenylpropionate/trans-cinnamate dioxygenase ferredoxin component: hcaC (ECDH10B_2707).
2. cis-3-(3-Carboxyethenyl)-3,5-cyclohexadiene-1,2-diol <=> trans-2,3-Dihydroxycinnamate. cis-3-(3-Carboxyethenyl)-3,5-cyclohexadiene-1,2-diol + NAD+ <=> trans-2,3-Dihydroxycinnamate + NADH + H+ (R06785, EC 1.3.1.87). Catalysed by 2,3-dihydroxy-2,3-dihydrophenylpropionate dehydrogenase: hcaB (ECDH10B_2708).
3. From the substrate of step 1: trans-Cinnamate => trans-3-Hydroxycinnamate. Reaction R06781. No gene is listed for this step.
4. trans-3-Hydroxycinnamate <=> trans-2,3-Dihydroxycinnamate. trans-3-Hydroxycinnamate + Oxygen + NADH + H+ <=> trans-2,3-Dihydroxycinnamate + H2O + NAD+ (R06787, EC 1.14.13.127). Catalysed by 3-(3-hydroxy-phenyl)propionate hydroxylase: mhpA (ECDH10B_1359).
5. trans-2,3-Dihydroxycinnamate <=> 2-Hydroxy-6-ketononatrienedioate. trans-2,3-Dihydroxycinnamate + Oxygen <=> 2-Hydroxy-6-ketononatrienedioate (R06788, EC 1.13.11.16). Catalysed by 2,3-dihydroxyphenylpropionate 1,2-dioxygenase: mhpB (ECDH10B_1360).
6. 2-Hydroxy-6-ketononatrienedioate <=> 2-Hydroxy-2,4-pentadienoate. 2-Hydroxy-6-ketononatrienedioate + H2O <=> 2-Hydroxy-2,4-pentadienoate + Fumarate (R06789, EC 3.7.1.14). Catalysed by 2-hydroxy-6-oxonona-2,4-dienedioate hydrolase: mhpC (ECDH10B_1361).
7. 2-Hydroxy-2,4-pentadienoate <=> 4-Hydroxy-2-oxopentanoate. Reaction R02601. No gene is listed for this step.
8. 4-Hydroxy-2-oxopentanoate <=> Acetaldehyde. Reaction R00750. No gene is listed for this step.
9. Acetaldehyde <=> Acetyl-CoA. Acetaldehyde + CoA + NAD+ <=> Acetyl-CoA + NADH + H+ (R00228, EC 1.2.1.10). Catalysed by aldehyde dehydrogenase: eutE (ECDH10B_2620); acetaldehyde dehydrogenase / alcohol dehydrogenase: adhE (ECDH10B_1302).

## Reaction sequence 11 (genes listed for only part of it)
1. L-Lysine <=> Cadaverine. L-Lysine <=> Cadaverine + CO2 (R00462, EC 4.1.1.18). Catalysed by lysine decarboxylase: ldcC (ECDH10B_0166), cadA (ECDH10B_4324).
2. Cadaverine <=> 5-Aminopentanal. Cadaverine + 2-Oxoglutarate <=> 5-Aminopentanal + L-Glutamate (R12214, EC 2.6.1.82). Catalysed by putrescine aminotransferase: ygjG (ECDH10B_3248).
3. 5-Aminopentanal <=> 5-Aminopentanoate. 5-Aminopentanal + NAD+ + H2O <=> 5-Aminopentanoate + NADH + H+ (R12215, EC 1.2.1.19). Catalysed by aminobutyraldehyde dehydrogenase: ydcW (ECDH10B_1574).
4. 5-Aminopentanoate <=> 5-Oxopentanoate. 5-Aminopentanoate + 2-Oxoglutarate <=> 5-Oxopentanoate + L-Glutamate (R02274, EC 2.6.1.48). Catalysed by 4-aminobutyrate aminotransferase / (S)-3-amino-2-methylpropionate transaminase / 5-aminovalerate transaminase: gabT (ECDH10B_2829).
5. 5-Oxopentanoate <=> Glutarate. Reaction R02401. No gene is listed for this step.
6. Glutarate + 2-Oxoglutarate <=> (S)-2-Hydroxyglutarate + Succinate. Glutarate + 2-Oxoglutarate + Oxygen <=> (S)-2-Hydroxyglutarate + Succinate + CO2 (R12216, EC 1.14.11.64). Catalysed by glutarate dioxygenase: ygaT (ECDH10B_2826).
7. (S)-2-Hydroxyglutarate <=> 2-Oxoglutarate. (S)-2-Hydroxyglutarate + Quinone <=> 2-Oxoglutarate + Hydroquinone (R12217, EC 1.1.5.13). Catalysed by (S)-2-hydroxyglutarate dehydrogenase: ygaF (ECDH10B_2827).

## Reaction sequence 12 (genes listed for only part of it)
1. Oxaloacetate + Propanoyl-CoA <=> 2-Methylcitrate. Reaction R00931. No gene is listed for this step.
2. 2-Methylcitrate <=> 2-Methyl-trans-aconitate. Reaction R11263. No gene is listed for this step.
3. 2-Methyl-trans-aconitate <=> (Z)-But-2-ene-1,2,3-tricarboxylate. Reaction R11264. No gene is listed for this step.
4. (Z)-But-2-ene-1,2,3-tricarboxylate <=> (2S,3R)-3-Hydroxybutane-1,2,3-tricarboxylate. (2S,3R)-3-Hydroxybutane-1,2,3-tricarboxylate <=> (Z)-But-2-ene-1,2,3-tricarboxylate + H2O (R04425, EC 4.2.1.99). Catalysed by aconitate hydratase 2 / 2-methylisocitrate dehydratase: acnB; aconitate hydratase A / 2-methylisocitrate dehydratase: acnA.
5. (2S,3R)-3-Hydroxybutane-1,2,3-tricarboxylate <=> Succinate. (2S,3R)-3-Hydroxybutane-1,2,3-tricarboxylate <=> Pyruvate + Succinate (R00409, EC 4.1.3.30). Catalysed by isocitrate/methylisocitrate lyase: aceA (ECDH10B_4204).
6. Succinate <=> Fumarate. Reaction R02164 (sdhA, sdhB, sdhC, sdhD, frdA, frdC, frdD), as in step 6 of reaction sequence 9.
7. Fumarate <=> (S)-Malate. Reaction R01082 (ydhZ, fumA, fumB, fumC, yggD), as in step 5 of reaction sequence 9.
8. (S)-Malate <=> Oxaloacetate. Reaction R00342 (mdh), as in step 2 of reaction sequence 7. Alternatively: (S)-Malate + Quinone <=> Oxaloacetate + Hydroquinone (R00361, EC 1.1.5.4). Catalysed by malate dehydrogenase (quinone): mqo (ECDH10B_2367).

## Reaction sequence 13
1. Sulfate <=> Adenylyl sulfate. ATP + Sulfate <=> Diphosphate + Adenylyl sulfate (R00529, EC 2.7.7.4). Catalysed by sulfate adenylyltransferase subunit 1: cysN (ECDH10B_2919); sulfate adenylyltransferase subunit 2: cysD (ECDH10B_2920).
2. Adenylyl sulfate <=> 3'-Phosphoadenylyl sulfate. ATP + Adenylyl sulfate <=> ADP + 3'-Phosphoadenylyl sulfate (R00509, EC 2.7.1.25). Catalysed by adenylylsulfate kinase: cysC (ECDH10B_2918).
3. 3'-Phosphoadenylyl sulfate <=> Sulfite. Thioredoxin + 3'-Phosphoadenylyl sulfate <=> Thioredoxin disulfide + Sulfite + Adenosine 3',5'-bisphosphate (R02021, EC 1.8.4.8). Catalysed by phosphoadenosine phosphosulfate reductase: cysH (ECDH10B_2930).
4. Sulfite <=> Hydrogen sulfide. Hydrogen sulfide + 3 NADP+ + 3 H2O <=> Sulfite + 3 NADPH + 3 H+ (R00858, EC 1.8.1.2). Catalysed by sulfite reductase (NADPH) flavoprotein alpha-component: cysJ (ECDH10B_2932).

## Reaction sequence 14 (genes listed for only part of it)
1. D-Galacturonate <=> D-Tagaturonate (R01983, EC 5.3.1.12). Catalysed by glucuronate isomerase: uxaC (ECDH10B_3268).
2. D-Tagaturonate <=> D-Altronate. Reaction R02555. No gene is listed for this step.
3. D-Altronate <=> 2-Dehydro-3-deoxy-D-gluconate. D-Altronate <=> 2-Dehydro-3-deoxy-D-gluconate + H2O (R01540, EC 4.2.1.7). Catalysed by altronate hydrolase: uxaA (ECDH10B_3267).
4. 2-Dehydro-3-deoxy-D-gluconate <=> 2-Dehydro-3-deoxy-6-phospho-D-gluconate. ATP + 2-Dehydro-3-deoxy-D-gluconate <=> ADP + 2-Dehydro-3-deoxy-6-phospho-D-gluconate (R01541, EC 2.7.1.45). Catalysed by 2-dehydro-3-deoxygluconokinase: kdgK (ECDH10B_3703).
5. 2-Dehydro-3-deoxy-6-phospho-D-gluconate <=> Pyruvate + D-Glyceraldehyde 3-phosphate. Reaction R05605 (eda), as in step 4 of reaction sequence 4.

## Further reactions
- Acetyl-CoA <=> Malonyl-CoA. ATP + Acetyl-CoA + HCO3- <=> ADP + Orthophosphate + Malonyl-CoA (R00742, EC 6.4.1.2). Catalysed by acetyl-CoA carboxylase, biotin carboxylase subunit: accC (ECDH10B_3431); acetyl-CoA carboxylase carboxyl transferase subunit alpha: accA (ECDH10B_0165); acetyl-CoA carboxylase carboxyl transferase subunit beta: accD (ECDH10B_2478); acetyl-CoA carboxylase biotin carboxyl carrier protein: accB (ECDH10B_3430).
- 3-Hydroxypropionyl-CoA <=> Propenoyl-CoA. 3-Hydroxypropionyl-CoA <=> Propenoyl-CoA + H2O (R03045, EC 4.2.1.17). Catalysed by enoyl-CoA hydratase: paaF; 3-hydroxyacyl-CoA dehydrogenase / enoyl-CoA hydratase / 3-hydroxybutyryl-CoA epimerase: fadJ; 3-hydroxyacyl-CoA dehydrogenase / enoyl-CoA hydratase / 3-hydroxybutyryl-CoA epimerase / enoyl-CoA isomerase: fadB.
- Propenoyl-CoA <=> Propanoyl-CoA. Propanoyl-CoA + NADP+ <=> Propenoyl-CoA + NADPH + H+ (R00919, EC 1.3.1.-). Catalysed by acrylyl-CoA reductase (NADPH): yhdH (ECDH10B_3429).
- Crotonoyl-CoA <=> (S)-3-Hydroxybutanoyl-CoA. (S)-3-Hydroxybutanoyl-CoA <=> Crotonoyl-CoA + H2O (R03026, EC 4.2.1.17). Catalysed by enoyl-CoA hydratase: paaF; 3-hydroxyacyl-CoA dehydrogenase / enoyl-CoA hydratase / 3-hydroxybutyryl-CoA epimerase: fadJ; 3-hydroxyacyl-CoA dehydrogenase / enoyl-CoA hydratase / 3-hydroxybutyryl-CoA epimerase / enoyl-CoA isomerase: fadB.
- (S)-3-Hydroxybutanoyl-CoA <=> Acetoacetyl-CoA. (S)-3-Hydroxybutanoyl-CoA + NAD+ <=> Acetoacetyl-CoA + NADH + H+ (R01975, EC 1.1.1.35). Catalysed by 3-hydroxyacyl-CoA dehydrogenase / enoyl-CoA hydratase / 3-hydroxybutyryl-CoA epimerase: fadJ; 3-hydroxyacyl-CoA dehydrogenase / enoyl-CoA hydratase / 3-hydroxybutyryl-CoA epimerase / enoyl-CoA isomerase: fadB.
- Acetoacetyl-CoA <=> Acetyl-CoA. 2 Acetyl-CoA <=> CoA + Acetoacetyl-CoA (R00238, EC 2.3.1.16, 2.3.1.9). Catalysed by acetyl-CoA C-acetyltransferase: atoB (ECDH10B_2382), yqeF (ECDH10B_3016); acetyl-CoA acyltransferase: yfcY, fadA.
- 2-Hydroxymuconate <=> gamma-Oxalocrotonate (R03966, EC 5.3.2.6). Catalysed by 4-oxalocrotonate tautomerase: pptA (ECDH10B_1592).
- 2-Hydroxy-5-methyl-cis,cis-muconate <=> 2-Oxo-5-methyl-cis-muconate (R05389, EC 5.3.2.6). Catalysed by 4-oxalocrotonate tautomerase: pptA.
- Oxaloacetate + Acetyl-CoA <=> Citrate. Citrate + CoA <=> Acetyl-CoA + H2O + Oxaloacetate (R00351, EC 2.3.3.1). Catalysed by citrate synthase: gltA (ECDH10B_0787).
- Isocitrate <=> Oxalosuccinate. Isocitrate + NADP+ <=> Oxalosuccinate + NADPH + H+ (R01899, EC 1.1.1.42). Catalysed by isocitrate dehydrogenase: icd.
- Oxalosuccinate <=> 2-Oxoglutarate. Oxalosuccinate <=> 2-Oxoglutarate + CO2 (R00268, EC 1.1.1.42). Catalysed by isocitrate dehydrogenase: icd.
- 2-Oxoglutarate <=> L-Glutamate. L-Glutamate + NADP+ + H2O <=> 2-Oxoglutarate + Ammonia + NADPH + H+ (R00248, EC 1.4.1.13, 1.4.1.4). Catalysed by glutamate dehydrogenase (NADP+): gdhA (ECDH10B_1899); glutamate synthase (NADPH) large chain: gltB (ECDH10B_3387); glutamate synthase (NADPH) small chain: gltD (ECDH10B_3388).
- L-Lysine <=> D-Lysine (R00460, EC 5.1.1.10). Catalysed by amino-acid racemase: ygeA (ECDH10B_3012).
- 2-Oxoadipate <=> (R)-2-Hydroxyglutarate. 2-Oxoadipate + Oxygen <=> (R)-2-Hydroxyglutarate + CO2 (R13011, EC 1.13.11.93). Catalysed by 2-oxoadipate dioxygenase/decarboxylase: ydcJ (ECDH10B_1551).
- (R)-2-Hydroxyglutarate <=> 2-Oxoglutarate (R13036, EC 1.1.-.-). Catalysed by (R)-2-hydroxyglutarate dehydrogenase: ydiJ (ECDH10B_1822).
- Glycine <=> L-Serine. 5,10-Methylenetetrahydrofolate + Glycine + H2O <=> Tetrahydrofolate + L-Serine (R00945, EC 2.1.2.1). Catalysed by glycine hydroxymethyltransferase: glyA (ECDH10B_2718).
- Hydroxypyruvate <=> D-Glycerate. D-Glycerate + NAD+ <=> Hydroxypyruvate + NADH + H+ (R01388, EC 1.1.1.81). Catalysed by glyoxylate/hydroxypyruvate/2-ketogluconate reductase: tiaE (ECDH10B_3732); glyoxylate/hydroxypyruvate reductase: ycdW (ECDH10B_1105).
- D-Glycerate <=> 2-Phospho-D-glycerate. D-Glycerate + ATP <=> 2-Phospho-D-glycerate + ADP (R08572, EC 2.7.1.165). Catalysed by glycerate 2-kinase: glxK (ECDH10B_0470), garK (ECDH10B_3297).
- 2-Phospho-D-glycerate <=> Phosphoenolpyruvate. 2-Phospho-D-glycerate <=> Phosphoenolpyruvate + H2O (R00658, EC 4.2.1.11). Catalysed by enolase 1/2/3: eno (ECDH10B_2946).
- Acetate <=> Acetyl-CoA. ATP + Acetate + CoA <=> AMP + Diphosphate + Acetyl-CoA (R00235, EC 6.2.1.1). Catalysed by acetyl-CoA synthetase: acs (ECDH10B_4259).
- CO2 <=> Formate. CO2 + Hydrogen <=> Formate (R12754, EC 1.17.98.5). Catalysed by formate dehydrogenase (hydrogenase) / hydrogen-dependent carbon dioxide reductase: fdhF (ECDH10B_4270).
- 10-Formyltetrahydrofolate <=> 5,10-Methenyltetrahydrofolate. 5,10-Methenyltetrahydrofolate + H2O <=> 10-Formyltetrahydrofolate + H+ (R01655, EC 3.5.4.9). Catalysed by methylenetetrahydrofolate dehydrogenase (NADP+) / methenyltetrahydrofolate cyclohydrolase: folD (ECDH10B_0485).
- 5,10-Methenyltetrahydrofolate <=> 5,10-Methylenetetrahydrofolate. 5,10-Methylenetetrahydrofolate + NADP+ <=> 5,10-Methenyltetrahydrofolate + NADPH (R01220, EC 1.5.1.5). Catalysed by methylenetetrahydrofolate dehydrogenase (NADP+) / methenyltetrahydrofolate cyclohydrolase: folD.
- 5,10-Methylenetetrahydrofolate <=> 5-Methyltetrahydrofolate. 5-Methyltetrahydrofolate + NAD+ <=> 5,10-Methylenetetrahydrofolate + NADH + H+ (R07168, EC 1.5.1.54). Catalysed by methylenetetrahydrofolate reductase (NADH): metF (ECDH10B_4130).
- (2R)-3-Sulfolactate <=> 3-Sulfopyruvate. (2R)-3-Sulfolactate + NAD+ <=> 3-Sulfopyruvate + NADH + H+ (R07136, EC 1.1.1.37). Catalysed by malate dehydrogenase: mdh.
- D-Galactonate <=> 2-Dehydro-3-deoxy-D-galactonate. D-Galactonate <=> 2-Dehydro-3-deoxy-D-galactonate + H2O (R03033, EC 4.2.1.6). Catalysed by galactonate dehydratase: dgoD (ECDH10B_3878).
- L-Aspartate <=> 4-Phospho-L-aspartate. ATP + L-Aspartate <=> ADP + 4-Phospho-L-aspartate (R00480, EC 2.7.2.4). Catalysed by aspartate kinase: lysC (ECDH10B_4213); bifunctional aspartokinase / homoserine dehydrogenase 1: thrA (ECDH10B_0002); bifunctional aspartokinase / homoserine dehydrogenase 2: metL (ECDH10B_4129).
- 4-Phospho-L-aspartate <=> L-Aspartate 4-semialdehyde. L-Aspartate 4-semialdehyde + Orthophosphate + NADP+ <=> 4-Phospho-L-aspartate + NADPH + H+ (R02291, EC 1.2.1.11). Catalysed by aspartate-semialdehyde dehydrogenase: asd (ECDH10B_3607).
- D-Fructose 6-phosphate <=> D-Fructose 1,6-bisphosphate. ATP + D-Fructose 6-phosphate <=> ADP + D-Fructose 1,6-bisphosphate (R00756, EC 2.7.1.11). Catalysed by 6-phosphofructokinase 1: pfkA (ECDH10B_4105); 6-phosphofructokinase 2: pfkB (ECDH10B_1861).
- Oxaloacetate <=> Phosphoenolpyruvate. ATP + Oxaloacetate <=> ADP + Phosphoenolpyruvate + CO2 (R00341, EC 4.1.1.49). Catalysed by phosphoenolpyruvate carboxykinase (ATP): pck (ECDH10B_3578).
- (S)-Malate <=> Pyruvate + CO2. (S)-Malate + NADP+ <=> Pyruvate + CO2 + NADPH + H+ (R00216, EC 1.1.1.40). Catalysed by malate dehydrogenase (oxaloacetate-decarboxylating)(NADP+): maeB (ECDH10B_2628).
- Acetaldehyde <=> Acetate. Acetaldehyde + NADP+ + H2O <=> Acetate + NADPH + H+ (R00711, EC 1.2.1.-). Catalysed by aldehyde dehydrogenase: aldB (ECDH10B_3769).
- Ethylene glycol <=> Glycolaldehyde. Ethylene glycol + NAD+ <=> Glycolaldehyde + NADH + H+ (R01781, EC 1.1.1.77). Catalysed by lactaldehyde reductase: fucO (ECDH10B_2968).
- Glycolaldehyde <=> Glycolate. Glycolaldehyde + NAD+ + H2O <=> Glycolate + NADH + H+ (R01333, EC 1.2.1.21). Catalysed by lactaldehyde dehydrogenase / glycolaldehyde dehydrogenase: aldA (ECDH10B_1541).
- Glycolate <=> Glyoxylate. Glycolate + NADP+ <=> Glyoxylate + NADPH + H+ (R00465, EC 1.1.1.79). Catalysed by glyoxylate/hydroxypyruvate/2-ketogluconate reductase: tiaE; glyoxylate/hydroxypyruvate reductase: ycdW.
- Glycolate <=> Glyoxylate. Glycolate + Oxygen <=> Glyoxylate + Hydrogen peroxide (R00475, EC 1.1.3.15). Catalysed by glycolate dehydrogenase FAD-linked subunit: glcD (ECDH10B_3156); glycolate dehydrogenase FAD-binding subunit: glcE (ECDH10B_3155); glycolate dehydrogenase iron-sulfur subunit: glcF (ECDH10B_3154).
- Glycolate <=> Glyoxylate. Glycolate + Acceptor <=> Glyoxylate + Reduced acceptor (R00476, EC 1.1.99.14). Catalysed by glycolate dehydrogenase FAD-linked subunit: glcD; glycolate dehydrogenase FAD-binding subunit: glcE; glycolate dehydrogenase iron-sulfur subunit: glcF.
- Succinate + 2-Hydroxy-2,4-pentadienoate <=> 2-Hydroxy-6-oxonona-2,4-diene-1,9-dioate. 2-Hydroxy-2,4-pentadienoate + Succinate <=> 2-Hydroxy-6-oxonona-2,4-diene-1,9-dioate + H2O (R02603, EC 3.7.1.14). Catalysed by 2-hydroxy-6-oxonona-2,4-dienedioate hydrolase: mhpC.
- (S)-Malate <=> Glyoxylate. (S)-Malate + CoA <=> Acetyl-CoA + H2O + Glyoxylate (R00472, EC 2.3.3.9). Catalysed by malate synthase: glcB (ECDH10B_3152), aceB (ECDH10B_4203).
- Pyruvate <=> Phosphoenolpyruvate. ATP + Pyruvate <=> ADP + Phosphoenolpyruvate (R00200, EC 2.7.1.40). Catalysed by pyruvate kinase: pykF (ECDH10B_1810), pykA (ECDH10B_1995).
- Pyruvate <=> Acetyl-CoA. Pyruvate + CoA + NAD+ <=> Acetyl-CoA + CO2 + NADH + H+ (R00209, EC 1.2.1.104). Catalysed by pyruvate dehydrogenase E1 component: aceE (ECDH10B_0094); dihydrolipoyl dehydrogenase: lpd (ECDH10B_0096); pyruvate dehydrogenase E2 component (dihydrolipoyllysine-residue acetyltransferase): aceF (ECDH10B_0095).
- Pyruvate <=> Acetyl-CoA. Acetyl-CoA + Formate <=> CoA + Pyruvate (R00212, EC 2.3.1.54). Catalysed by formate C-acetyltransferase: pflB (ECDH10B_0973), tdcE (ECDH10B_3288).
- Succinate semialdehyde <=> Succinate. Succinate semialdehyde + NAD+ + H2O <=> Succinate + NADH + H+ (R00713, EC 1.2.1.16, 1.2.1.24). Catalysed by succinate-semialdehyde dehydrogenase: yneI (ECDH10B_1656).
- Succinate semialdehyde <=> Succinate. Succinate semialdehyde + NADP+ + H2O <=> Succinate + NADPH + H+ (R00714, EC 1.2.1.16). Catalysed by succinate-semialdehyde dehydrogenase: yneI.

The pathway described above: Microbial metabolism in diverse environments - Escherichia coli K-12 DH10B
KEGG pathway ecd01120
Class: Pathway map
